Exchange and demand reactions in Pseudoroseomonas cervicalis ATCC 49957
Subsystem of 525371.3 (emmamglass/ProbioticsAndWomensHealth), a genome-scale metabolic model of Pseudoroseomonas cervicalis ATCC 49957. It holds 43 reactions.

Boundary reactions, extracellular, both ways: BIOT; Nicotinamide; Mn2+; L-Leucine; L-Histidine; Na+; Sulfate; PAN; L-Methionine; Mg; Co2+; Cl-; L-Tyrosine; Pyridoxol; L-Tryptophan; Fe2+; Folate; K+; Phosphate; Adenosine; Thiamin; Ca2+; Riboflavin; Nitrate; L-Valine; L-Phenylalanine; H2O; H+; L-Alanine; L-Arginine; L-Asparagine; L-Aspartate; L-Cysteine; L-Glutamine; L-Glutamate; Glycine; L-Isoleucine; L-Lysine; L-Proline; L-Serine; L-Threonine; D-Glucose.

Boundary reactions, cytosol, leaves the system: Biomass.